AGORA2 Escherichia coli TT12B: Valine, leucine, and isoleucine metabolism
Organism: Escherichia coli TT12B
29 reactions and 28 genes.

reaction | equation | compartment | EC | gene rule | PMID
acyl-CoA dehydrogenase (Isobutiryl-CoA) | 2 isobutyryl-CoA(4-) + O2 => 2 2-Methylprop-2-enoyl-CoA + 2 H2O | cytosol | 1.3.8.1 | BC50_RS22215 | -
dihydroxy-acid dehydratase (2,3-dihydroxy-3-methylbutanoate) | (R)-2,3-Dihydroxy-3-methylbutanoate => 3-methyl-2-oxobutanoate + H2O | cytosol | 4.2.1.9 | 1005555.3.4786.peg | -
3-methyl-2-oxobutanoate synthase | 3-Carboxy-3-hydroxy-4-methylpentanoate + CoA + H+ <=> 3-methyl-2-oxobutanoate + Acetyl-CoA + H2O | cytosol | 2.3.3.13, 4.1.3.12 | 1005555.3.344.peg | -
Valine Transaminase | 2-Oxoglutarate + L-valine <=> 3-methyl-2-oxobutanoate + L-glutamate | cytosol | 2.6.1.42, 2.6.1.6 | 1005555.3.4785_18.peg | -
Valine-pyruvate aminotransferase, reversible | Pyruvate + L-valine <=> 3-methyl-2-oxobutanoate + L-alanine | cytosol | 2.6.1.66 | 1005555.3.4536.peg | -
Isoleucine Transaminase | 2-Oxoglutarate + L-isoleucine <=> 3-methyl-2-oxopentanoate + L-glutamate | cytosol | 2.6.1.42 | 1005555.3.4785_18.peg | -
2-oxoisovalerate dehydrogenase (acylating; 3-methyl-2-oxopentanoate) | 3-methyl-2-oxopentanoate + CoA + NAD+ => 2-methylbutanoyl-CoA(4-) + CO2 + NADH | cytosol | 1.2.1.25 | - | -
(S)-2-methylbutanoyl-CoA:oxygen 2,3-oxidoreductase | 2 2-methylbutanoyl-CoA(4-) + O2 => 2 2-methylcrotonoyl-CoA(4-) + 2 H2O | cytosol | 1.3.8.1 | BC50_RS22215 | -
Leucine Transaminase | 2-Oxoglutarate + L-leucine <=> 4-methyl-2-oxopentanoate + L-glutamate | cytosol | 2.6.1.42, 2.6.1.6, 2.6.1.67 | 1005555.3.4785_18.peg | -
2-oxoisovalerate dehydrogenase (acylating; 4-methyl-2-oxopentaoate) | 4-methyl-2-oxopentanoate + CoA + NAD+ <=> CO2 + Isovaleryl-CoA + NADH | cytosol | 1.2.1.25 | - | -
3 hydroxyisobutyrate dehydrogenase | 3-hydroxy-2-methylpropanoate + NAD+ => 2-methyl-3-oxopropanoate + H+ + NADH | cytosol | 1.1.1.31 | BC50_RS09645 or BC50_RS02190 | -
(2R,3S)-3-methylmalate:NAD+ oxidoreductase | D-erythro-3-Methylmalate + NAD+ => 2-Oxobutanoate + CO2 + NADH | cytosol | - | 1005555.3.343.peg | -
(S)-2-Aceto-2-hydroxybutanoate pyruvate-lyase (carboxylating) | 2-Oxobutanoate + Hydroxy ethyl Thiamin diphosphate <=> (S)-2-Aceto-2-hydroxybutanoate + Thiamine diphosphate | cytosol | 2.2.1.6 | 1005555.3.348_6.peg or 1005555.3.349_7.peg or 1005555.3.4693_7.peg or 1005555.3.4694_6.peg or 1005555.3.4783_6.peg or 1005555.3.4784_7.peg | -
(S)-2-Aceto-2-hydroxybutanoate isomerase | (S)-2-Aceto-2-hydroxybutanoate <=> (R)-3-Hydroxy-3-methyl-2-oxopentanoate | cytosol | 1.1.1.86, 5.4.99.3 | BC50_RS02555 | -
(R)-2,3-Dihydroxy-3-methylpentanoate:NADP+ oxidoreductase | (R)-2,3-Dihydroxy-3-methylpentanoate + NADP+ <=> (R)-3-Hydroxy-3-methyl-2-oxopentanoate + H+ + NADPH | cytosol | 1.1.1.86 | BC50_RS02555 | -
ketol-acid reductoisomerase (2-Acetolactate) | (S)-2-Aceto-2-hydroxybutanoate + H+ + NADPH <=> (R)-2,3-Dihydroxy-3-methylpentanoate + NADP+ | cytosol | 1.1.1.86 | 1005555.3.4789.peg | -
Dihydroxy-acid dehydratase (2,3-dihydroxy-3-methylpentanoate) | (R)-2,3-Dihydroxy-3-methylpentanoate => 3-methyl-2-oxopentanoate + H2O | cytosol | 4.2.1.9 | 1005555.3.4786.peg | -
pyruvatethiamin diphosphate acetaldehydetransferase | H+ + Pyruvate + Thiamine diphosphate => CO2 + Hydroxy ethyl Thiamin diphosphate | cytosol | 2.2.1.6 | ((BC50_RS03025 or BC50_RS23070 or BC50_RS02580) and (BC50_RS03020 or BC50_RS02585 or BC50_RS23075)) or BC50_RS22905 | -
2-Acetolactate pyruvate-lyase (carboxylating) | (S)-2-Acetolactate + Thiamine diphosphate <=> Hydroxy ethyl Thiamin diphosphate + Pyruvate | cytosol | 2.2.1.6 | 1005555.3.348_6.peg or 1005555.3.349_7.peg or 1005555.3.4693_7.peg or 1005555.3.4694_6.peg or 1005555.3.4783_6.peg or 1005555.3.4784_7.peg | -
Lipoamide synthase | S-Acetyldihydrolipoamide + Thiamine diphosphate => Hydroxy ethyl Thiamin diphosphate + lipoamide | cytosol | 1.2.4.1 | BC50_RS22905 | -
3-isopropylmalate dehydrogenase (EC 1.1.1.85) | 3-Carboxy-2-hydroxy-4-methylpentanoate + NAD+ <=> 3-Carboxy-4-methyl-2-oxopentanoate + H+ + NADH | cytosol | 1.1.1.85 | 1005555.3.343.peg | -
2-Oxo-4-methyl-3-carboxypentanoate decarboxylation | 3-Carboxy-4-methyl-2-oxopentanoate + H+ => 4-methyl-2-oxopentanoate + CO2 | cytosol | 1.1.1.85 | - | -
3-isopropylmalate dehydratase | 3-Carboxy-2-hydroxy-4-methylpentanoate <=> 2-Isopropylmaleate + H2O | cytosol | 4.2.1.33 | 1005555.3.341_16.peg or 1005555.3.342_15.peg | -
2-isopropylmalate hydratase | 2-Isopropylmaleate + H2O <=> 3-Carboxy-3-hydroxy-4-methylpentanoate | cytosol | 4.2.1.33 | 1005555.3.341_16.peg or 1005555.3.342_15.peg | -
ketol-acid reductoisomerase (2,3-dihydroxy-3-methylbutanoate) | (R)-2,3-Dihydroxy-3-methylbutanoate + NADP+ <=> (S)-2-Acetolactate + H+ + NADPH | cytosol | 1.1.1.86 | 1005555.3.4789.peg | -
(S)-2-Acetolactate isomerase | (S)-2-Acetolactate <=> 2-Oxo-3-hydroxyisovalerate | cytosol | 5.4.99.3, 1.1.1.86 | 1005555.3.4789.peg | -
ketol-acid reductoisomerase (2,3-dihydroxy-3-methylbutanoate) | (R)-2,3-Dihydroxy-3-methylbutanoate + NADP+ <=> 2-Oxo-3-hydroxyisovalerate + H+ + NADPH | cytosol | 1.1.1.86 | 1005555.3.4789.peg | -
2-Methylacetyl-CoA thiolase | 2-methylacetoacetyl-CoA(4-) + CoA => Acetyl-CoA + Propanoyl-CoA | cytosol | 2.3.1.16 | BC50_RS02195 or BC50_RS09640 | -
Methylmalonyl Coenzyme A Decarboxylase | H+ + (S)-methylmalonyl-CoA(5-) => CO2 + Propanoyl-CoA | cytosol | 4.1.1.9 | BC50_RS06940 | -

Genes: BC50_RS02555, 1005555.3.344.peg, 1005555.3.348_6.peg, 1005555.3.349_7.peg, 1005555.3.4693_7.peg, 1005555.3.4694_6.peg, 1005555.3.4783_6.peg, 1005555.3.4784_7.peg, BC50_RS03025, BC50_RS23070, BC50_RS02580, BC50_RS03020, BC50_RS02585, BC50_RS23075, BC50_RS22905, BC50_RS22215, 1005555.3.4789.peg, 1005555.3.4786.peg, BC50_RS09645, BC50_RS02190, 1005555.3.4785_18.peg, 1005555.3.343.peg, 1005555.3.341_16.peg, 1005555.3.342_15.peg, BC50_RS02195, BC50_RS09640, BC50_RS06940, 1005555.3.4536.peg